Gut microbiome atlas model msp_1191c: Alanine, aspartate and glutamate metabolism
Organism: Atopobium parvulum (metagenomic species pangenome msp_1191c)
13 reactions.
The model file names no subsystems; reactions are grouped by the subsystem or pathway that their identifiers have in BiGG, VMH, KEGG or MetaCyc, so a group may be only a fragment of its pathway.

1. L-Glutamate:NADP+ oxidoreductase (deaminating), EC 1.4.1.3, 1.4.1.4
   NADPH + NH3 + 2-Oxoglutarate + H+ => H2O + NADP + L-Glutamate  (cytosol)

2. L-Glutamate:ammonia ligase (ADP-forming), EC 6.3.1.2
   ATP + NH3 + L-Glutamate => ADP + Phosphate + L-Glutamine + H+  (cytosol)

3. L-glutamate:NAD+ oxidoreductase (transaminating), EC 1.4.1.14
   NADH + 2-Oxoglutarate + L-Glutamine + H+ => NAD + 2 L-Glutamate  (cytosol)

4. L-Alanine:2-oxoglutarate aminotransferase, EC 2.6.1.2
   2-Oxoglutarate + L-Alanine <=> Pyruvate + L-Glutamate  (cytosol)

5. L-Glutamate 1-carboxy-lyase, EC 4.1.1.15, 4.1.1.19
   L-Glutamate + H+ => CO2 + GABA  (cytosol)

6. L-Aspartate:2-oxoglutarate aminotransferase, EC 2.6.1.1
   2-Oxoglutarate + L-Aspartate <=> L-Glutamate + Oxaloacetate  (cytosol)

7. L-Glutamate:NADP+ oxidoreductase (transaminating), EC 1.4.1.13
   NADPH + 2-Oxoglutarate + L-Glutamine + H+ => NADP + 2 L-Glutamate  (cytosol)

8. L-Glutamine amidohydrolase, EC 3.5.1.2, 3.5.1.38, 6.3.5.5
   H2O + L-Glutamine => NH3 + L-Glutamate  (cytosol)

9. L-Glutamine:D-fructose-6-phosphate aminotransferase (hexose, EC 2.6.1.16
   L-Glutamine + D-fructose-6-phosphate => L-Glutamate + D-Glucosamine phosphate  (cytosol)

10. L-Aspartic acid:oxygen oxidoreductase (deaminating), EC 1.4.3.2, 1.4.3.16
   H2O + O2 + L-Aspartate => NH3 + H2O2 + Oxaloacetate  (cytosol)

11. L-Aspartate 4-carboxy-lyase, EC 4.1.1.12
   L-Aspartate + H+ => CO2 + L-Alanine  (cytosol)

12. L-Aspartate:ammonia ligase (AMP-forming), EC 6.3.1.1
   ATP + NH3 + L-Aspartate => PPi + AMP + L-Asparagine  (cytosol)

13. L-Asparagine amidohydrolase, EC 3.5.1.1, 3.5.1.38
   H2O + L-Asparagine => NH3 + L-Aspartate  (cytosol)